Reactions with no subsystem in Acinetobacter baylyi ADP1 (part 2 of 4)
Subsystem of Acinetobacter_sp._ADP1_SEED_model (yw595/SEED), a genome-scale metabolic model of Acinetobacter baylyi ADP1. It holds 681 reactions and 410 genes.

reaction | equation | compartment | EC | gene rule | PMID
rxn09127: Phospholipase A1 (phosphatidate, n-C16:1) (periplasm) | H2O + 1,2-dihexadec-9-enoyl-sn-glycerol 3-phosphate <=> H+ + hexadecenoate + 2-hexadec-9-enoyl-sn-glycerol 3-phosphate | cytosol | 3.1.1.32 | peg.587 | -
rxn08849: Lysophospholipase L2 (2-acylglycerophosphoglycerol, n-C16:1) | H2O + 2-Acyl-sn-glycero-3-phosphoglycerol hexadec-9-enoyl <=> H+ + Glycerophosphoglycerol + hexadecenoate | cytosol | 3.1.1.5 | peg.1854 | -
rxn08812: Lysophospholipase L1 (2-acylglycerophosphoglycerol, n-C14:1) (periplasm) | H2O + 1-Acyl-sn-glycero-3-phosphoglycerol tetradec-7-enoyl <=> H+ + Glycerophosphoglycerol + tetradecenoate | cytosol | 3.1.1.5 | peg.1854 | -
rxn08811: Lysophospholipase L1 (2-acylglycerophosphoglycerol, n-C14:0) (periplasm) | H2O + 1-Acyl-sn-glycero-3-phosphoglycerol tetradecanoyl <=> H+ + Glycerophosphoglycerol + Myristic acid | cytosol | 3.1.1.5 | peg.1854 | -
rxn08669: Glycerophosphodiester phosphodiesterase (Glycerophosphoglycerol) | H2O + Glycerophosphoglycerol <=> Glycerol-3-phosphate + Glycerol | cytosol | 3.1.4.46 | peg.223 | -
rxn08819: Lysophospholipase L2 (2-acylglycerophosphotidate, n-C14:1) | H2O + 2-tetradec-7-enoyl-sn-glycerol 3-phosphate <=> H+ + Glycerol-3-phosphate + tetradecenoate | cytosol | 3.1.1.5 | peg.1854 | -
rxn08551: glycerol-3-phosphate acyltransferase (C18:0) | Glycerol-3-phosphate + Octadecanoyl-ACP => ACP + 1-octadecanoyl-sn-glycerol 3-phosphate | cytosol | 2.3.1.15 | peg.2930 | -
rxn08088: 1-octadecanoyl-sn-glycerol 3-phosphate O-acyltransferase (n-C18:0) | Octadecanoyl-ACP + 1-octadecanoyl-sn-glycerol 3-phosphate => ACP + 1,2-dioctadecanoyl-sn-glycerol 3-phosphate | cytosol | 2.3.1.51 | (peg.1478) or (peg.2725) | -
rxn08299: diacylglycerol kinase (n-C18:0) | ATP + 1,2-Diacyl-sn-glycerol dioctadecanoyl <=> ADP + 1,2-dioctadecanoyl-sn-glycerol 3-phosphate | cytosol | 2.7.1.107 | peg.2583 | -
rxn08558: glycerol-3-phosphate dehydrogenase (demethylmenaquinone-8) | Glycerol-3-phosphate + 2-Demethylmenaquinone 8 => Glycerone-phosphate + 2-Demethylmenaquinol 8 | cytosol | 1.1.5.3, 1.1.99.5 | peg.2590 | -
rxn08528: fumarate reductase | Fumarate + 2-Demethylmenaquinol 8 <=> Succinate + 2-Demethylmenaquinone 8 | cytosol | 1.3.99.1 | peg.2620 and peg.2621 and peg.2622 and peg.2623 | -
rxn04713 | Succinyl-CoA + Naphthyl-2-methyl-succinic acid <=> Succinate + Naphthyl-2-methyl-succinyl-CoA | cytosol | 2.8.3.- | peg.2111 and peg.2112 | -
rxn08527: fumarate reductase | Fumarate + Menaquinol 8 <=> Succinate + Menaquinone 8 | cytosol | 1.3.99.1 | peg.2620 and peg.2621 and peg.2622 and peg.2623 | -
rxn05654: succinate transporter in/out via proton symport | Succinate [extracellular] + H+ [extracellular] <=> Succinate [cytosol] + H+ [cytosol] | several | 2.A.56.-.- | (peg.1123) or (peg.733) | -
rxn00509: Succinate-semialdehyde:NADP+ oxidoreductase | H2O + NADP + 4-Oxobutanoate <=> NADPH + Succinate + 2 H+ | cytosol | 1.2.1.16, 1.2.1.79 | (peg.2319) or (peg.3112) or (peg.982) | -
rxn10154: succinate transport via proton symport (2 H) | Succinate [extracellular] + 2 H+ [extracellular] <=> Succinate [cytosol] + 2 H+ [cytosol] | several | - | peg.2132 | -
rxn00508: Succinate-semialdehyde:NAD+ oxidoreductase | H2O + NAD + 4-Oxobutanoate <=> NADH + Succinate + 2 H+ | cytosol | 1.2.1.24 | peg.982 | -
rxn09272: succinate dehydrogenase (irreversible) | Succinate + Ubiquinone-8 <=> Fumarate + Ubiquinol-8 | cytosol | 1.3.99.1 | peg.2620 and peg.2621 and peg.2622 and peg.2623 | -
rxn05561: fumarate transport in/out via proton symport | H+ [extracellular] + Fumarate [extracellular] <=> H+ [cytosol] + Fumarate [cytosol] | several | 2.A.56.-.- | (peg.1123) or (peg.733) | -
rxn10152: Fumarate transport via proton symport (2 H) | 2 H+ [extracellular] + Fumarate [extracellular] <=> 2 H+ [cytosol] + Fumarate [cytosol] | several | - | peg.2132 | -
rxn08971: NADH dehydrogenase (menaquinone-8 & 0 protons) | NADH + H+ + Menaquinone 8 => NAD + Menaquinol 8 | cytosol | 1.6.5.3 | peg.3280 | -
rxn10806: cytochrome oxidase bd (menaquinol-8: 2 protons) | 0.5 O2 [cytosol] + 2 H+ [cytosol] + Menaquinol 8 [cytosol] => H2O [cytosol] + 2 H+ [extracellular] + Menaquinone 8 [cytosol] | several | - | (peg.2031 and peg.2032 and peg.2185 and peg.2307 and peg.2308 and peg.2623) or (peg.2185 and peg.2186 and peg.2623) | -
rxn10121: Nitrate reductase (Menaquinol-8) | 2 H+ [cytosol] + Nitrate [cytosol] + Menaquinol 8 [cytosol] <=> H2O [cytosol] + 2 H+ [extracellular] + Nitrite [cytosol] + Menaquinone 8 [cytosol] | several | - | peg.1820 and peg.1822 | -
rxn00569: ammonium-hydroxide:NAD(P)+ oxidoreductase | 3 NADPH + 5 H+ + Nitrite => 2 H2O + 3 NADP + NH3 | cytosol | 1.7.1.4 | peg.1821 and peg.1822 | -
rxn00568: ammonium-hydroxide:NADP+ oxidoreductase | 3 NADH + 5 H+ + Nitrite => 2 H2O + 3 NAD + NH3 | cytosol | 1.7.1.4 | peg.1820 and peg.1821 and peg.1822 | -
rxn10120: Nitrate reductase (Ubiquinol-8) | 2 H+ [cytosol] + Nitrate [cytosol] + Ubiquinol-8 [cytosol] <=> H2O [cytosol] + 2 H+ [extracellular] + Nitrite [cytosol] + Ubiquinone-8 [cytosol] | several | 1.7.99.4 | peg.1820 | -
rxn05625: nitrite transport in via proton symport | H+ [extracellular] + Nitrite [extracellular] <=> H+ [cytosol] + Nitrite [cytosol] | several | - | peg.1823 | -
rxn08901: Malate dehydrogenase (menaquinone 8 as acceptor) | L-Malate + Menaquinone 8 => Oxaloacetate + Menaquinol 8 | cytosol | 1.1.99.16 | peg.1058 | -
rxn08900: Malate dehydrogenase (ubiquinone 8 as acceptor) | L-Malate + Ubiquinone-8 <=> Oxaloacetate + Ubiquinol-8 | cytosol | 1.1.5.4, 1.1.99.16 | peg.1058 | -
rxn08793: L-Lactate dehydrogenase (menaquinone) | L-Lactate + Menaquinone 8 => Pyruvate + Menaquinol 8 | cytosol | 1.1.2.3 | peg.23 | -
rxn08783: D-lactate dehydrogenase | D-Lactate + Ubiquinone-8 <=> Pyruvate + Ubiquinol-8 | cytosol | 1.1.-.-, 1.1.2.4, 1.1.5.- | peg.84 | -
rxn08792: L-Lactate dehydrogenase (ubiquinone) | L-Lactate + Ubiquinone-8 <=> Pyruvate + Ubiquinol-8 | cytosol | 1.1.2.3 | peg.23 | -
rxn09167: pyruvate oxidase | H2O + Pyruvate + Ubiquinone-8 => CO2 + Acetate + Ubiquinol-8 | cytosol | 1.2.2.2, 1.2.5.1 | peg.3060 | -
rxn00990: Acetoacetyl-CoA:acetate CoA-transferase | Acetate + Acetoacetyl-CoA <=> Acetyl-CoA + Acetoacetate | cytosol | 2.8.3.8 | peg.2111 and peg.2112 | -
rxn09953: Acetoin dehydrogenase | NAD + CoA + ACTN <=> NADH + Acetyl-CoA + H+ + Acetaldehyde | cytosol | 2.3.1.190 | peg.1067 and peg.1068 and peg.1069 and peg.1070 | -
rxn05484: acetoacetate transport via proton symport | H+ [extracellular] + Acetoacetate [extracellular] <=> H+ [cytosol] + Acetoacetate [cytosol] | several | - | peg.2113 | -
rxn05488: acetate transport in/out via proton symport | Acetate [extracellular] + H+ [extracellular] <=> Acetate [cytosol] + H+ [cytosol] | several | 2.A.1.13.- | BIOLOGGAPFILLING | -
rxn05560: D-fructose transport via PEP:Pyr PTS | Phosphoenolpyruvate [cytosol] + D-Fructose [extracellular] <=> Pyruvate [cytosol] + D-fructose-1-phosphate [cytosol] | several | - | peg.1899 and peg.1901 | -
rxn08291: D-Amino acid dehydrogenase | H2O + FAD + D-Alanine <=> NH3 + Pyruvate + FADH2 | cytosol | 1.4.99.1 | (peg.1905) or (peg.89) | -
rxn05469: Pyruvate transport via proton symport | Pyruvate [extracellular] + H+ [extracellular] <=> Pyruvate [cytosol] + H+ [cytosol] | several | - | BIOLOGGAPFILLING | -
rxn08557: glycerol-3-phosphate dehydrogenase (menaquinone-8) | Glycerol-3-phosphate + Menaquinone 8 => Glycerone-phosphate + Menaquinol 8 | cytosol | 1.1.99.5 | peg.2590 | -
rxn08336: dihydroorotic acid (menaquinone-8) | S-Dihydroorotate + Menaquinone 8 => Orotate + Menaquinol 8 | cytosol | 1.3.3.1 | peg.495 | -
rxn01362: Orotidine-5'-phosphate:pyrophosphate phosphoribosyltransferase | PRPP + Orotate => PPi + Orotidylic acid | cytosol | 2.4.2.10 | peg.3184 | -
rxn00710: Orotidine-5'-phosphate carboxy-lyase | H+ + Orotidylic acid => CO2 + UMP | cytosol | 4.1.1.23 | peg.2229 | -
rxn03904: UDPMurAc(oyl-L-Ala-D-gamma-Glu-L-Lys-D-Ala-D-Ala):undecaprenyl- | Undecaprenylphosphate + UDP-N-acetylmuramoyl-L-alanyl-D-glutamyl-6-carboxy-L-lysyl-D-alanyl- D-alanine <=> UMP + Undecaprenyl-diphospho-N-acetylmuramoyl-L-alanyl-D-glutamyl-meso-2-6-diaminopimeloyl-D-alanyl-D-alanine | cytosol | 2.7.8.13 | peg.3044 | -
rxn00119: ATP:nucleoside-phosphate phosphotransferase | ATP + UMP <=> ADP + UDP | cytosol | 2.7.4.4 | peg.604 | -
rxn03903: UDPMurAc(oyl-L-Ala-D-gamma-Glu-L-Lys-D-Ala-D-Ala):undecaprenyl- | Undecaprenylphosphate + UDPMurAc(oyl-L-Ala-D-gamma-Glu-L-Lys-D-Ala-D-Ala) <=> UMP + MurAc(oyl-L-Ala-D-gamma-Glu-L-Lys-D-Ala-D-Ala)-diphospho- undecaprenol | cytosol | 2.7.8.13 | peg.3044 | -
rxn03933: UDP-N-acetylglucosamine-N-acetylmuramyl-(pentapeptide)pyrophosphoryl-undecaprenol N-acetylglucosamine transferase | UDP-N-acetylglucosamine + MurAc(oyl-L-Ala-D-gamma-Glu-L-Lys-D-Ala-D-Ala)-diphospho- undecaprenol <=> UDP + Undecaprenyl-diphospho-N-acetylmuramoyl-(N-acetylglucosamine)-L-alanyl-gamma-D-glutamyl-L-lysyl-D-alanyl-D-alanine | cytosol | 2.4.1.227 | peg.3177 | -
rxn03407: Undecaprenyl-diphospho-N-acetylmuramoyl-(N-acetylglucosamine)- | ATP + NH3 + Undecaprenyl-diphospho-N-acetylmuramoyl-(N-acetylglucosamine)-L-alanyl-gamma-D-glutamyl-L-lysyl-D-alanyl-D-alanine => ADP + Phosphate + H+ + Undecaprenyl-diphospho-N-acetylmuramoyl-(N-acetylglucosamine)-L-alanyl-D-isoglutaminyl-L-lysyl-D-alanyl-D-alanine | cytosol | 6.3.1.2 | peg.2060 | -
rxn03408: UDP-N-acetylglucosamine-N-acetylmuramyl-(pentapeptide)pyrophosphoryl-undecaprenol N-acetylglucosamine transferase | UDP-N-acetylglucosamine + Undecaprenyl-diphospho-N-acetylmuramoyl-L-alanyl-D-glutamyl-meso-2-6-diaminopimeloyl-D-alanyl-D-alanine <=> UDP + Undecaprenyl-diphospho-N-acetylmuramoyl--N-acetylglucosamine-L-ala-D-glu-meso-2-6-diaminopimeloyl-D-ala-D-ala | cytosol | 2.4.1.227 | peg.3177 | -
rxn03409: Undecaprenyl-diphospho-N-acetylmuramoyl-(N-acetylglucosamine)- | ATP + NH3 + Undecaprenyl-diphospho-N-acetylmuramoyl--N-acetylglucosamine-L-ala-D-glu-meso-2-6-diaminopimeloyl-D-ala-D-ala => ADP + Phosphate + H+ + Undecaprenyl-diphospho-N-acetylmuramoyl-(N-acetylglucosamine)-L-alanyl-D-glutaminyl-meso-2,6-diaminopimeloyl-D-alanyl-D-alanine | cytosol | 6.3.1.2 | peg.2060 | -
rxn08976: NADH dehydrogenase (demethylmenaquinone-8 & 0 protons) | NADH + H+ + 2-Demethylmenaquinone 8 => NAD + 2-Demethylmenaquinol 8 | cytosol | 1.6.5.2, 1.6.5.3 | peg.3280 | -
rxn10094: S-adenosylmethione:2-demethylmenaquinone methyltransferase | S-Adenosyl-L-methionine + 2-Demethylmenaquinone 8 => S-Adenosyl-homocysteine + H+ + Menaquinone 8 | cytosol | - | peg.938 | -
rxn11944: Methyltransferase | S-Adenosyl-homocysteine + H+ + 5-Methyltetrahydropteroyltri-L-glutamate <=> S-Adenosyl-L-methionine + Tetrahydropteroyltri-L-glutamate | cytosol | 2.1.1.- | peg.3182 | -
rxn08180: Biotin synthase | S-Adenosyl-L-methionine + S + Dethiobiotin => L-Methionine + H+ + BIOT + 5'-Deoxyadenosine | cytosol | 2.8.1.6 | peg.1948 | -
rxn12636: aminopeptidase | H2O + H+ + met-L-ala-L <=> L-Alanine + L-Methionine | cytosol | - | (peg.1896) or (peg.1915) or (peg.2125) or (peg.2170) or (peg.526) | -
rxn12644: aminopeptidase | H2O + ala-L-Thr-L <=> L-Alanine + L-Threonine | cytosol | - | (peg.1896) or (peg.1915) or (peg.2125) or (peg.2170) or (peg.526) | -
rxn05296: Protein synthesis (B. subtilis) | 0.4928 L-Glutamate + 0.7723 Glycine + 0.5051 L-Alanine + 0.6114 L-Lysine + 0.2801 L-Aspartate + 0.3653 L-Arginine + 0.4928 L-Glutamine + 0.4091 L-Serine + 0.2145 L-Methionine + 0.1028 L-Tryptophan + 0.3329 L-Phenylalanine + 0.2097 L-Tyrosine + 0.1073 L-Cysteine + 0.6555 L-Leucine + 0.1546 L-Histidine + 0.3041 L-Proline + 0.2801 L-Asparagine + 0.5807 L-Valine + 0.3526 L-Threonine + 0.5107 L-Isoleucine <=> Protein | cytosol | - | (peg.1026 and peg.1079 and peg.1087 and peg.1208 and peg.1209 and peg.1217 and peg.1514 and peg.2034 and peg.2035 and peg.2036 and peg.204 and peg.2169 and peg.254 and peg.2614 and peg.2665 and peg.2668 and peg.2669 and peg.2680 and peg.2732 and peg.2733 and peg.2750 and peg.2757 and peg.2758 and peg.2762 and peg.2763 and peg.2770 and peg.2813 and peg.2892 and peg.2894 and peg.2895 and peg.2896 and peg.2897 and peg.2899 and peg.2900 and peg.2901 and peg.2902 and peg.2903 and peg.2904 and peg.2905 and peg.2906 and peg.2907 and peg.2908 and peg.2909 and peg.2910 and peg.2911 and peg.2912 and peg.2913 and peg.2914 and peg.2915 and peg.2916 and peg.2917 and peg.2918 and peg.2919 and peg.2961 and peg.2962 and peg.2998 and peg.3001 and peg.3052 and peg.322 and peg.3283 and peg.3325 and peg.47 and peg.504 and peg.573 and peg.640 and peg.691 and peg.719 and peg.720 and peg.721 and peg.736 and peg.737 and peg.738 and peg.838 and peg.850 and peg.851 and peg.952) or (peg.1079 and peg.1087 and peg.1208 and peg.1209 and peg.1217 and peg.1514 and peg.1601 and peg.2034 and peg.2035 and peg.2036 and peg.204 and peg.2169 and peg.254 and peg.2614 and peg.2665 and peg.2668 and peg.2669 and peg.2680 and peg.2732 and peg.2733 and peg.2750 and peg.2757 and peg.2758 and peg.2762 and peg.2763 and peg.2770 and peg.2813 and peg.2892 and peg.2894 and peg.2895 and peg.2896 and peg.2897 and peg.2899 and peg.2900 and peg.2901 and peg.2902 and peg.2903 and peg.2904 and peg.2905 and peg.2906 and peg.2907 and peg.2908 and peg.2909 and peg.2910 and peg.2911 and peg.2912 and peg.2913 and peg.2914 and peg.2915 and peg.2916 and peg.2917 and peg.2918 and peg.2919 and peg.2961 and peg.2962 and peg.2998 and peg.3001 and peg.3052 and peg.322 and peg.3283 and peg.3325 and peg.47 and peg.504 and peg.573 and peg.640 and peg.691 and peg.719 and peg.720 and peg.721 and peg.736 and peg.737 and peg.738 and peg.838 and peg.850 and peg.851 and peg.952) | -
rxn12642: aminopeptidase | H2O + Ala-His <=> L-Alanine + L-Histidine | cytosol | 3.4.13.18 | (peg.1896) or (peg.1915) or (peg.2125) or (peg.2170) or (peg.526) | -
rxn05215: Sodium-alaninie symporter | L-Alanine [extracellular] + Na+_Na [extracellular] <=> L-Alanine [cytosol] + Na+_Na [cytosol] | several | - | peg.662 | -
rxn12639: aminopeptidase | H2O + Ala-Gln <=> L-Alanine + L-Glutamine | cytosol | 3.4.13.18 | (peg.1896) or (peg.1915) or (peg.2125) or (peg.2170) or (peg.526) | -
rxn12640: aminopeptidase | H2O + ala-L-glu-L <=> L-Glutamate + L-Alanine | cytosol | - | (peg.1896) or (peg.1915) or (peg.2125) or (peg.2170) or (peg.526) | -
rxn05298: GLUt4i | L-Glutamate [extracellular] + Na+_Na [extracellular] <=> L-Glutamate [cytosol] + Na+_Na [cytosol] | several | - | (peg.154) or (peg.2928) or (peg.511) or (peg.661) | -
rxn12634: aminopeptidase | H2O + gly-glu-L <=> L-Glutamate + Glycine | cytosol | - | (peg.1896) or (peg.1915) or (peg.2125) or (peg.2170) or (peg.526) | -
rxn01204: 4-Aminobutanoate:2-oxoglutarate aminotransferase | 2-Oxoglutarate + GABA <=> L-Glutamate + 4-Oxobutanoate | cytosol | 2.6.1.19 | peg.3113 | -
rxn00350: glutathione hydralase (periplasmic) | H2O + GSH <=> L-Glutamate + Cys-Gly | cytosol | 2.3.2.2 | (peg.1195) or (peg.928) | -
rxn02791: (5-Glutamyl)-peptide:amino-acid 5-glutamyltransferase | L-Glutamate + L-3-Cyanoalanine <=> H2O + gamma-Glutamyl-beta-cyanoalanine | cytosol | 2.3.2.2 | (peg.1195) or (peg.928) | -
rxn00527: L-Tyrosine:2-oxoglutarate aminotransferase | 2-Oxoglutarate + L-Tyrosine <=> L-Glutamate + p-hydroxyphenylpyruvate | cytosol | 2.6.1.1, 2.6.1.9 | peg.362 | -
rxn05297: GLUt2 | L-Glutamate [extracellular] + H+ [extracellular] <=> L-Glutamate [cytosol] + H+ [cytosol] | several | - | (peg.1193) or (peg.2928) | -
rxn00493: L-Phenylalanine:2-oxoglutarate aminotransferase | 2-Oxoglutarate + L-Phenylalanine <=> L-Glutamate + Phenylpyruvate | cytosol | 2.6.1.1, 2.6.1.9 | peg.362 | -
rxn02792: (5-Glutamyl)-peptide:amino-acid 5-glutamyltransferase | L-Glutamate + H+ + L-3-Cyanoalanine => H2O + CO2 + gamma-Glutamyl-3-aminopropiononitrile | cytosol | 2.3.2.2 | (peg.1195) or (peg.928) | -
rxn02339: 4-Hydroxy-L-glutamate:2-oxoglutarate aminotransferase | 2-Oxoglutarate + 4-Hydroxy-L-glutamate <=> L-Glutamate + 4-Hydroxy-2-oxoglutarate | cytosol | 2.6.1.23 | (peg.1810) or (peg.1980) or (peg.2352) or (peg.3210) | -
rxn01210: 10-Formyltetrahydrofolate:L-glutamate ligase (ADP-forming) | ATP + L-Glutamate + 10-Formyltetrahydrofolate => ADP + Phosphate + H+ + 10-Formyl-THF-L-glutamate | cytosol | 6.3.2.12 | peg.289 | -
rxn00650: membrane alanyl aminopeptidase | H2O + Cys-Gly <=> Glycine + L-Cysteine | cytosol | 3.4.11.2 | (peg.1896) or (peg.1915) or (peg.2125) or (peg.2170) or (peg.526) | -
rxn12846: Gly-Phe aminopeptidase | H2O + Gly-Phe <=> Glycine + L-Phenylalanine | cytosol | 3.4.11.2 | (peg.1896) or (peg.1915) or (peg.2125) or (peg.2170) or (peg.526) | -
rxn12637: aminopeptidase | H2O + gly-asp-L <=> Glycine + L-Aspartate | cytosol | 3.4.13.18 | (peg.1896) or (peg.1915) or (peg.2125) or (peg.2170) or (peg.526) | -
rxn12844: Gly-Cys aminopeptidase | H2O + Gly-Cys <=> Glycine + L-Cysteine | cytosol | 3.4.11.2 | (peg.1896) or (peg.1915) or (peg.2125) or (peg.2170) or (peg.526) | -
rxn12645: aminopeptidase | H2O + gly-asn-L <=> Glycine + L-Asparagine | cytosol | - | (peg.1896) or (peg.1915) or (peg.2125) or (peg.2170) or (peg.526) | -
rxn12847: Gly-Try aminopeptidase | H2O + Gly-Tyr <=> Glycine + L-Tyrosine | cytosol | 3.4.11.2 | (peg.1896) or (peg.1915) or (peg.2125) or (peg.2170) or (peg.526) | -
rxn05735: aldehyde dehydrogenase (aminoacetaldehyde, NAD) | H2O + NAD + Aminoacetaldehyde <=> NADH + Glycine + 2 H+ | cytosol | - | (peg.1049) or (peg.1210) or (peg.1395) or (peg.1925) | -
rxn05582: glycine transport in/out via proton symport | Glycine [extracellular] + H+ [extracellular] <=> Glycine [cytosol] + H+ [cytosol] | several | 2.A.3.1.- | (peg.2433) or (peg.92) | -
rxn12845: Gly-Leu aminopeptidase | H2O + Gly-Leu <=> Glycine + L-Leucine | cytosol | 3.4.11.2 | (peg.1896) or (peg.1915) or (peg.2125) or (peg.2170) or (peg.526) | -
rxn12635: aminopeptidase | H2O + Gly-Met <=> Glycine + L-Methionine | cytosol | 3.4.13.18 | (peg.1896) or (peg.1915) or (peg.2125) or (peg.2170) or (peg.526) | -
rxn12641: aminopeptidase | H2O + L-alanylglycine <=> Glycine + L-Alanine | cytosol | 3.4.13.18 | (peg.1896) or (peg.1915) or (peg.2125) or (peg.2170) or (peg.526) | -
rxn12646: aminopeptidase | H2O + Gly-Gln <=> Glycine + L-Glutamine | cytosol | 3.4.13.18 | (peg.1896) or (peg.1915) or (peg.2125) or (peg.2170) or (peg.526) | -
rxn00269: Aminoacetic acid:oxygen oxidoreductase (deaminating) | H2O + O2 + Glycine => NH3 + H2O2 + Glyoxalate | cytosol | 1.4.3.3 | peg.922 | -
rxn05734: aldehyde dehydrogenase (glyoxylate, NAD) | H2O + NAD + Glyoxalate <=> NADH + 2 H+ + Oxalate | cytosol | - | (peg.1049) or (peg.1210) or (peg.1395) or (peg.1925) | -
rxn00414: Carbon-dioxide:L-glutamine amido-ligase (ADP-forming, | H2O + 2 ATP + L-Glutamine + H2CO3 => 2 ADP + Phosphate + L-Glutamate + H+ + Carbamoylphosphate | cytosol | 6.3.5.5 | peg.2603 and peg.2604 | -
rxn01018: Carbamoyl-phosphate:L-aspartate carbamoyltransferase | L-Aspartate + Carbamoylphosphate => Phosphate + 2 H+ + N-Carbamoyl-L-aspartate | cytosol | 2.1.3.2 | peg.395 | -
rxn01465: (S)-Dihydroorotate amidohydrolase | H2O + S-Dihydroorotate <=> H+ + N-Carbamoyl-L-aspartate | cytosol | 3.5.2.3 | peg.396 and peg.65 | -
rxn09678: L-glutamine reversible transport via proton symport | L-Glutamine [extracellular] + H+ [extracellular] <=> L-Glutamine [cytosol] + H+ [cytosol] | several | - | BIOLOGGAPFILLING | -
rxn02286: UDP-N-acetylmuramate:L-alanine ligase (ADP-forming) | ATP + L-Alanine + UDP-MurNAc => ADP + Phosphate + H+ + UDP-N-acetylmuramoyl-L-alanine | cytosol | 6.3.2.8 | peg.3176 | -
rxn02008: UDP-N-acetylmuramoyl-L-alanine:D-glutamate ligase(ADP-forming) | ATP + D-Glutamate + UDP-N-acetylmuramoyl-L-alanine => ADP + Phosphate + H+ + UDP-N-acetylmuramoyl-L-alanyl-D-glutamate | cytosol | 6.3.2.9 | peg.611 | -
rxn12643: aminopeptidase | H2O + Ala-Leu <=> L-Alanine + L-Leucine | cytosol | 3.4.13.18 | (peg.1896) or (peg.1915) or (peg.2125) or (peg.2170) or (peg.526) | -
rxn12633: aminopeptidase | H2O + ala-L-asp-L <=> L-Alanine + L-Aspartate | cytosol | 3.4.13.18 | (peg.1896) or (peg.1915) or (peg.2125) or (peg.2170) or (peg.526) | -
rxn05217: Aspartate-H+ symport | L-Aspartate [extracellular] + H+ [extracellular] <=> L-Aspartate [cytosol] + H+ [cytosol] | several | - | peg.1193 | -
rxn00262: L-Aspartic acid:oxygen oxidoreductase (deaminating) | H2O + O2 + L-Aspartate => NH3 + H2O2 + Oxaloacetate | cytosol | 1.4.3.2 | peg.2364 | -
rxn00340: L-Aspartate:ammonia ligase (AMP-forming) | ATP + NH3 + L-Aspartate => PPi + AMP + L-Asparagine | cytosol | 6.3.1.1, 6.3.5.4 | GAPFILLING | -
rxn05508: L-asparagine transport in via proton symport | H+ [extracellular] + L-Asparagine [extracellular] <=> H+ [cytosol] + L-Asparagine [cytosol] | several | - | BIOLOGGAPFILLING | -
rxn05243: Branched chain amino acid:H+ symporter (Leucine) | H+ [extracellular] + L-Leucine [extracellular] <=> H+ [cytosol] + L-Leucine [cytosol] | several | - | peg.1897 | -
rxn06077: L-methionine:oxidized-thioredoxin S-oxidoreductase | H2O + L-Methionine + trdox <=> L-Methionine S-oxide + trdrd | cytosol | 1.8.4.13 | peg.24 | -
rxn05239: adenosine 3',5'-bisphosphate,sulfite:oxidized-thioredoxin oxidoreductase | 3-phosphoadenylylsulfate + trdrd => Adenosine 3-5-bisphosphate + Sulfite + trdox | cytosol | 1.8.4.8 | peg.746 | -
rxn06076: 2'-Deoxycytidine diphosphate:oxidized-thioredoxin 2'-oxidoreductase | CDP + trdrd => H2O + dCDP + trdox | cytosol | 1.17.4.1 | peg.468 and peg.469 | -
rxn05233: Ribonucleotide reductase: GDP | GDP + trdrd => H2O + dGDP + trdox | cytosol | 1.17.4.1 | peg.468 and peg.469 | -
rxn01353: ATP:nucleoside-diphosphate phosphatransferase | ATP + dGDP <=> ADP + dGTP | cytosol | 2.7.4.6 | peg.42 | -
rxn05294: DNA synthesis | 0.884 dATP + 0.6692 dGTP + 0.6684 dCTP + 0.8807 TTP <=> 3.1023 PPi + DNA | cytosol | - | peg.1201 and peg.1982 and peg.2405 and peg.2424 and peg.2636 and peg.2815 and peg.3116 and peg.3202 and peg.438 and peg.758 and peg.760 and peg.832 and peg.833 and peg.960 | -
rxn05231: Ribonucleotide reductase: ADP | ADP + trdrd => H2O + dADP + trdox | cytosol | 1.17.4.1 | peg.468 and peg.469 | -
rxn09562: guanylate kinase (GMP:dATP) | dATP + GMP <=> GDP + dADP | cytosol | 2.7.4.8 | peg.3010 | -
rxn00839: ATP:nucleoside-diphosphate phosphatransferase | ATP + dADP <=> ADP + dATP | cytosol | 2.7.4.6 | peg.42 | -
rxn06075: 2'-Deoxyuridine 5'-diphosphate:oxidized-thioredoxin | UDP + trdrd => H2O + dUDP + trdox | cytosol | 1.17.4.1 | peg.468 and peg.469 | -
rxn01517: ATP:dTMP phosphotransferase | ATP + dUMP <=> ADP + dUDP | cytosol | 2.7.4.4 | peg.604 | -
rxn09296: hydrogen peroxide reductase (thioredoxin) | H2O2 + trdrd => 2 H2O + trdox | cytosol | 1.11.1.- | (peg.2753) or (peg.2846) | -
rxn09310: thiazole phosphate synthesis | ATP + L-Tyrosine + L-Cysteine + 1-deoxy-D-xylulose5-phosphate => H2O + CO2 + PPi + AMP + L-Alanine + 4-Methyl-5--2-phosphoethyl-thiazole + 4-Hydroxy-benzylalcohol | cytosol | - | peg.705 | -
rxn12376: transport of 4-hydroxybenzyl alcohol [extraorganism-cytosol](passive) | 4-Hydroxy-benzylalcohol [extracellular] <=> 4-Hydroxy-benzylalcohol [cytosol] | several | - | GAPFILLING | -
rxn05301: TYRt6 | H+ [extracellular] + L-Tyrosine [extracellular] <=> H+ [cytosol] + L-Tyrosine [cytosol] | several | 2.A.3.1.- | (peg.2695) or (peg.514) | -
rxn00566: L-Cysteine L-homocysteine-lyase (deaminating) | H2O + L-Cysteine => NH3 + Pyruvate + H2S | cytosol | 4.4.1.1 | peg.2921 | -
rxn05306: PHEt6 | L-Phenylalanine [extracellular] + H+ [extracellular] <=> L-Phenylalanine [cytosol] + H+ [cytosol] | several | 2.A.3.1.- | (peg.2695) or (peg.514) | -
rxn05221: Na+:proline symport | L-Proline [extracellular] + Na+_Na [extracellular] <=> L-Proline [cytosol] + Na+_Na [cytosol] | several | - | peg.1462 | -
rxn10945: EX_pro_L_e | L-Proline [extracellular] <=> L-Proline [cytosol] | several | - | (peg.1133) or (peg.2177) | -
rxn05638: L-proline transport in via proton symport | H+ [extracellular] + L-Proline [extracellular] <=> H+ [cytosol] + L-Proline [cytosol] | several | - | (peg.1133) or (peg.2177) | -
rxn12432: transport of malonate [extraorganism-cytosol](secondary symport) | Malonate [extracellular] + Na+_Na [extracellular] <=> Malonate [cytosol] + Na+_Na [cytosol] | several | - | peg.1682 and peg.1683 | -
rxn12206: malonate decarboxylase | H+ + Malonate => CO2 + Acetate | cytosol | 4.1.1.88, 4.1.1.89 | peg.1675 and peg.1676 and peg.1677 and peg.1678 and peg.1679 and peg.1680 and peg.1681 | -
rxn05299: HISt2 | H+ [extracellular] + L-Histidine [extracellular] <=> H+ [cytosol] + L-Histidine [cytosol] | several | - | peg.82 | -
rxn11946: 3-demethylubiquinone-9 3-o-methyltransferase | S-Adenosyl-L-methionine + 2-Octaprenyl-3-methyl-5-hydroxy-6-methoxy-1,4-benzoquinone <=> S-Adenosyl-homocysteine + Ubiquinone-8 | cytosol | 2.1.1.64 | peg.1168 | -
rxn00127: S-Adenosyl-L-methionine carboxy-lyase | S-Adenosyl-L-methionine + H+ => CO2 + S-Adenosylmethioninamine | cytosol | 4.1.1.50 | GAPFILLING | -
rxn01406: S-Adenosylmethioninamine:putrescine 3-aminopropyltransferase | Putrescine + S-Adenosylmethioninamine <=> H+ + 5-Methylthioadenosine + Spermidine | cytosol | 2.5.1.16 | GAPFILLING | -
rxn09114: Phosphatidylglycerol synthase (n-C18:1) | Glycerol-3-phosphate + CDP-1,2-dioctadec-11-enoylglycerol <=> CMP + Phosphatidylglycerophosphate dioctadec-11-enoyl | cytosol | 2.7.8.5 | peg.818 | -
rxn09107: phosphatidylglycerol phosphate phosphatase (n-C18:1) | H2O + Phosphatidylglycerophosphate dioctadec-11-enoyl => Phosphate + H+ + Phosphatidylglycerol dioctadec-11-enoyl | cytosol | 3.1.3.27 | peg.3230 | -
rxn09109: Phosphatidylglycerol synthase (n-C14:0) | Glycerol-3-phosphate + CDP-1,2-ditetradecanoylglycerol <=> CMP + Phosphatidylglycerophosphate ditetradecanoyl | cytosol | 2.7.8.5 | peg.818 | -
rxn09102: phosphatidylglycerol phosphate phosphatase (n-C14:0) | H2O + Phosphatidylglycerophosphate ditetradecanoyl => Phosphate + H+ + Phosphatidylglycerol ditetradecanoyl | cytosol | 3.1.3.27 | peg.3230 | -
rxn09159: Phospholipase A2 (phosphatidylglycerol, n-C14:0) (periplasm) | H2O + Phosphatidylglycerol ditetradecanoyl <=> H+ + Myristic acid + 1-Acyl-sn-glycero-3-phosphoglycerol tetradecanoyl | cytosol | 3.1.1.4 | peg.587 | -
rxn05736: fatty-acid--CoA ligase (tetradecanoate) | ATP + CoA + H+ + Myristic acid => PPi + AMP + Myristoyl-CoA | cytosol | 6.2.1.3 | (peg.1390) or (peg.1998) or (peg.439) | -
rxn10212: myristoyl-1-acylglycerol-3-phosphate O-acyltransferase | Myristoyl-CoA + 1-tetradecanoyl-sn-glycerol 3-phosphate => CoA + 1,2-ditetradecanoyl-sn-glycerol 3-phosphate | cytosol | 2.3.1.51 | (peg.1478) or (peg.2725) | -
rxn08307: CDP-diacylglycerol synthetase (n-C14:0) | CTP + 1,2-ditetradecanoyl-sn-glycerol 3-phosphate <=> PPi + CDP-1,2-ditetradecanoylglycerol | cytosol | 2.7.7.41 | peg.606 | -
rxn09206: Phosphatidylserine syntase (n-C14:0) | L-Serine + CDP-1,2-ditetradecanoylglycerol => CMP + H+ + phosphatidylserine ditetradecanoyl | cytosol | 2.7.8.8 | peg.2854 | -
rxn09198: Phosphatidylserine decarboxylase (n-C14:0) | 2 H+ + phosphatidylserine ditetradecanoyl <=> CO2 + phosphatidylethanolamine ditetradecanoyl | cytosol | 4.1.1.65 | peg.3217 | -
rxn09152: Phospholipase A2 (phosphatidylethanolamine, n-C14:0) (periplasm) | H2O + phosphatidylethanolamine ditetradecanoyl <=> H+ + Myristic acid + 1-Acyl-sn-glycero-3-phosphoethanolamine tetradecanoyl | cytosol | 3.1.1.4 | peg.587 | -
rxn09124: Phospholipase A1 (phosphatidate, n-C14:0) (periplasm) | H2O + 1,2-ditetradecanoyl-sn-glycerol 3-phosphate <=> H+ + Myristic acid + 2-tetradecanoyl-sn-glycerol 3-phosphate | cytosol | 3.1.1.32 | peg.587 | -
rxn09131: Phospholipase A1 (phosphatidylethanolamine, n-C14:0) (periplasm) | H2O + phosphatidylethanolamine ditetradecanoyl <=> H+ + Myristic acid + 2-Acyl-sn-glycero-3-phosphoethanolamine tetradecanoyl | cytosol | 3.1.1.32 | peg.587 | -
rxn09138: Phospholipase A1 (phosphatidylglycerol, n-C14:0) (periplasm) | H2O + Phosphatidylglycerol ditetradecanoyl <=> H+ + Myristic acid + 2-Acyl-sn-glycero-3-phosphoglycerol tetradecanoyl | cytosol | 3.1.1.32 | peg.587 | -
rxn08797: Lysophospholipase L1 (2-acylglycerophosphotidate, n-C14:0) (periplasm) | H2O + 1-tetradecanoyl-sn-glycerol 3-phosphate <=> H+ + Glycerol-3-phosphate + Myristic acid | cytosol | 3.1.1.5 | peg.1854 | -
rxn08798: Lysophospholipase L1 (2-acylglycerophosphotidate, n-C14:1) (periplasm) | H2O + 1-tetradec-7-enoyl-sn-glycerol 3-phosphate <=> H+ + Glycerol-3-phosphate + tetradecenoate | cytosol | 3.1.1.5 | peg.1854 | -
rxn08550: glycerol-3-phosphate acyltransferase (C16:1) | Glycerol-3-phosphate + Hexadecenoyl-ACP => ACP + 1-hexadec-9-enoyl-sn-glycerol 3-phosphate | cytosol | 2.3.1.15 | peg.2930 | -
rxn08087: 1-hexadec-7-enoyl-sn-glycerol 3-phosphate O-acyltransferase (n-C16:1) | Hexadecenoyl-ACP + 1-hexadec-9-enoyl-sn-glycerol 3-phosphate => ACP + 1,2-dihexadec-9-enoyl-sn-glycerol 3-phosphate | cytosol | 2.3.1.51 | (peg.1478) or (peg.2725) | -
rxn08298: diacylglycerol kinase (n-C16:1) | ATP + 1,2-Diacyl-sn-glycerol dihexadec-9-enoyl <=> ADP + 1,2-dihexadec-9-enoyl-sn-glycerol 3-phosphate | cytosol | 2.7.1.107 | peg.2583 | -
rxn08310: CDP-diacylglycerol synthetase (n-C16:1) | CTP + 1,2-dihexadec-9-enoyl-sn-glycerol 3-phosphate <=> PPi + CDP-1,2-dihexadec-9-enoylglycerol | cytosol | 2.7.7.41 | peg.606 | -
rxn09209: Phosphatidylserine syntase (n-C16:1) | L-Serine + CDP-1,2-dihexadec-9-enoylglycerol => CMP + H+ + phosphatidylserine dihexadec-9-enoyl | cytosol | 2.7.8.8 | peg.2854 | -
rxn09201: Phosphatidylserine decarboxylase (n-C16:1) | 2 H+ + phosphatidylserine dihexadec-9-enoyl <=> CO2 + phosphatidylethanolamine dihexadec-9enoyl | cytosol | 4.1.1.65 | peg.3217 | -
rxn09155: Phospholipase A2 (phosphatidylethanolamine, n-C16:1) (periplasm) | H2O + phosphatidylethanolamine dihexadec-9enoyl <=> H+ + hexadecenoate + 1-Acyl-sn-glycero-3-phosphoethanolamine hexadec-9-enoyl | cytosol | 3.1.1.4 | peg.587 | -
rxn08821: Lysophospholipase L2 (2-acylglycerophosphotidate, n-C16:1) | H2O + 2-hexadec-9-enoyl-sn-glycerol 3-phosphate <=> H+ + Glycerol-3-phosphate + hexadecenoate | cytosol | 3.1.1.5 | peg.1854 | -
rxn09110: Phosphatidylglycerol synthase (n-C14:1) | Glycerol-3-phosphate + CDP-1,2-ditetradec-7-enoylglycerol <=> CMP + Phosphatidylglycerophosphate ditetradec-7-enoyl | cytosol | 2.7.8.5 | peg.818 | -
rxn09103: phosphatidylglycerol phosphate phosphatase (n-C14:1) | H2O + Phosphatidylglycerophosphate ditetradec-7-enoyl => Phosphate + H+ + Phosphatidylglycerol ditetradec-7-enoyl | cytosol | 3.1.3.27 | peg.3230 | -
rxn09139: Phospholipase A1 (phosphatidylglycerol, n-C14:1) (periplasm) | H2O + Phosphatidylglycerol ditetradec-7-enoyl <=> H+ + tetradecenoate + 2-Acyl-sn-glycero-3-phosphoglycerol tetradec-7-enoyl | cytosol | 3.1.1.32 | peg.587 | -
rxn09153: Phospholipase A2 (phosphatidylethanolamine, n-C14:1) (periplasm) | H2O + phosphatidylethanolamine ditetradec-7-enoyl <=> H+ + tetradecenoate + 1-Acyl-sn-glycero-3-phosphoethanolamine tetradec-7-enoyl | cytosol | 3.1.1.4 | peg.587 | -
rxn09160: Phospholipase A2 (phosphatidylglycerol, n-C14:1) (periplasm) | H2O + Phosphatidylglycerol ditetradec-7-enoyl <=> H+ + tetradecenoate + 1-Acyl-sn-glycero-3-phosphoglycerol tetradec-7-enoyl | cytosol | 3.1.1.4 | peg.587 | -
rxn08552: glycerol-3-phosphate acyltransferase (C18:1) | Glycerol-3-phosphate + Octadecenoyl-ACP => ACP + 1-octadec-11-enoyl-sn-glycerol 3-phosphate | cytosol | 2.3.1.15 | peg.2930 | -
rxn08089: 1-octadec-7-enoyl-sn-glycerol 3-phosphate O-acyltransferase (n-C18:1) | Octadecenoyl-ACP + 1-octadec-11-enoyl-sn-glycerol 3-phosphate => ACP + 1,2-dioctadec-11-enoyl-sn-glycerol 3-phosphate | cytosol | 2.3.1.51 | (peg.1478) or (peg.2725) | -
rxn08312: CDP-diacylglycerol synthetase (n-C18:1) | CTP + 1,2-dioctadec-11-enoyl-sn-glycerol 3-phosphate <=> PPi + CDP-1,2-dioctadec-11-enoylglycerol | cytosol | 2.7.7.41 | peg.606 | -
rxn09211: Phosphatidylserine syntase (n-C18:1) | L-Serine + CDP-1,2-dioctadec-11-enoylglycerol => CMP + H+ + phosphatidylserine dioctadec-11-enoyl | cytosol | 2.7.8.8 | peg.2854 | -
rxn09203: Phosphatidylserine decarboxylase (n-C18:1) | 2 H+ + phosphatidylserine dioctadec-11-enoyl <=> CO2 + phosphatidylethanolamine dioctadec-11-enoyl | cytosol | 4.1.1.65 | peg.3217 | -
rxn09136: Phospholipase A1 (phosphatidylethanolamine, n-C18:1) (periplasm) | H2O + phosphatidylethanolamine dioctadec-11-enoyl <=> H+ + octadecenoate + 2-Acyl-sn-glycero-3-phosphoethanolamine octadec-11-enoyl | cytosol | 3.1.1.32 | peg.587 | -
rxn09129: Phospholipase A1 (phosphatidate, n-C18:1) (periplasm) | H2O + 1,2-dioctadec-11-enoyl-sn-glycerol 3-phosphate <=> H+ + octadecenoate + 2-octadec-11-enoyl-sn-glycerol 3-phosphate | cytosol | 3.1.1.32 | peg.587 | -
rxn08300: diacylglycerol kinase (n-C18:1) | ATP + 1,2-Diacyl-sn-glycerol dioctadec-11-enoyl <=> ADP + 1,2-dioctadec-11-enoyl-sn-glycerol 3-phosphate | cytosol | 2.7.1.107 | peg.2583 | -
rxn09450: fatty-acid--CoA ligase (hexadecenoate), peroxisomal | ATP + CoA + H+ + hexadecenoate => PPi + AMP + Hexadecenoyl-CoA | cytosol | 6.2.1.3 | (peg.1390) or (peg.1998) or (peg.439) | -
rxn09148: Phospholipase A2 (phosphatidate, n-C16:1) (periplasm) | H2O + 1,2-dihexadec-9-enoyl-sn-glycerol 3-phosphate <=> H+ + hexadecenoate + 1-hexadec-9-enoyl-sn-glycerol 3-phosphate | cytosol | 3.1.1.4 | peg.587 | -
rxn09162: Phospholipase A2 (phosphatidylglycerol, n-C16:1) (periplasm) | H2O + Phosphatidylglycerol dihexadec-9-enoyl <=> H+ + hexadecenoate + 1-Acyl-sn-glycero-3-phosphoglycerol hexadec-9-enoyl | cytosol | 3.1.1.4 | peg.587 | -